AGORA2 Helicobacter pylori ELS37: Folate metabolism
Organism: Helicobacter pylori ELS37
25 reactions and 20 genes.
Reactions are grouped by the subsystem they have in other AGORA2 strains.

reaction | equation | compartment | EC | gene rule | PMID
4-amino-4-deoxychorismate synthase | chorismate + L-glutamine -> 4-amino-4-deoxychorismate + L-glutamate | cytoplasm | 2.6.1.85 | 1055527.3.1061_22.peg or 1055527.3.1332_21.peg | -
4-aminobenzoate synthase | 4-amino-4-deoxychorismate -> 4-Aminobenzoate + H+ + Pyruvate | cytoplasm | 4.1.3.38 | 1055527.3.1061_22.peg | -
dihydropteroate synthase | 2-Amino-4-hydroxy-6-hydroxymethyl-7,8-dihydropteridine + 4-Aminobenzoate -> Dihydropteroate + H2O | cytoplasm | 2.5.1.15 | WP_000636063.1 or HPELS_RS06190 or WP_000570885.1 | -
dihydrofolate synthase | ATP + Dihydropteroate + L-glutamate -> ADP + 7,8-Dihydrofolate + H+ + phosphate | cytoplasm | 6.3.2.12 | 1055527.3.1614_11_19.peg | -
dihydrofolate reductase | 7,8-Dihydrofolate + NADP+ <-> Folate + NADPH | cytoplasm | 1.5.1.3 | HPELS_RS06190 | -
Dihydrofolate Reductase | 7,8-Dihydrofolate + H+ + NADPH <-> NADP+ + 5,6,7,8-Tetrahydrofolate | cytoplasm | 1.5.1.3 | 1055527.3.1281_13.peg | -
5-Formyltetrahydrofolate:L-glutamate N-formiminotransferase | 5-formyltetrahydrofolate(2-) + L-glutamate <-> H+ + N-Formyl-L-glutamate + 5,6,7,8-Tetrahydrofolate | cytoplasm | - | WP_001223476.1 or HPELS_RS00960 | -
TetrahydrofolateL-glutamate gamma-ligase (ADP-forming) | ATP + L-glutamate + 5,6,7,8-Tetrahydrofolate -> ADP + H+ + phosphate + Tetrahydrofolyl-[Glu](2) | cytoplasm | 6.3.2.17 | 1055527.3.1614_11_19.peg | -
Glutamate formiminotransferase (EC 2.1.2.5) @ Glutamate formyltransferase | 5-Formiminotetrahydrofolate + L-glutamate <-> N-Formimidoyl-L-glutamate + H+ + 5,6,7,8-Tetrahydrofolate | cytoplasm | 2.1.2.5 | HPELS_RS00960 or WP_001223476.1 | -
dihydropteroate synthase | 2-Amino-4-hydroxy-6-hydroxymethyl-7,8-dihydropteridine diphosphate + 4-Aminobenzoate -> Dihydropteroate + Diphosphate | cytoplasm | 2.5.1.15 | 1055527.3.1281_13.peg | -
Folylpolyglutamate Synthetase (10Fthf) | 10-Formyltetrahydrofolate + ATP + 4 L-glutamate -> 10-formyltetrahydrofolate-[Glu](5) + ADP + 3 H2O + H+ + phosphate | cytoplasm | 6.3.2.17 | HPELS_RS07780 and HPELS_RS07780 | -
Meso-diaminopimelate D-dehydrogenase | meso-2,6-Diaminoheptanedioate + H2O + NADP+ <-> H+ + L-2-Amino-6-oxopimelate + NADPH + Ammonium | cytoplasm | 1.4.1.16 | 1055527.3.1064.peg | -
Dihydroneopterin triphosphate pyrophosphatase | 7,8-dihydroneopterin 3-triphosphate(4-) + H2O -> Dihydroneopterin monophosphate + H+ + Diphosphate | cytoplasm | 3.6.1.- | - | -
Dihydroneopterin monophosphate dephosphorylase | Dihydroneopterin monophosphate + H2O -> Dihydroneopterin + phosphate | cytoplasm | 3.6.1.- | - | -
dihydroneopterin aldolase | Dihydroneopterin -> 2-Amino-4-hydroxy-6-hydroxymethyl-7,8-dihydropteridine + glycolaldehyde | cytoplasm | 4.1.2.25 | 1055527.3.1558_7.peg or 1055527.3.495_7.peg | -
2-amino-4-hydroxy-6-hydroxymethyldihydropteridine diphosphokinase | 2-Amino-4-hydroxy-6-hydroxymethyl-7,8-dihydropteridine + ATP -> 2-Amino-4-hydroxy-6-hydroxymethyl-7,8-dihydropteridine diphosphate + AMP + H+ | cytoplasm | 2.7.6.3 | 1055527.3.941.peg | -
5-Formethyltetrahydrofolate Cyclo-Ligase | 5-formyltetrahydrofolate(2-) + ATP -> ADP + 5,10-Methenyltetrahydrofolate + phosphate | cytoplasm | 6.3.3.2 | WP_000816571.1 or HPELS_RS02670 | -
Methenyltetrahydrofolate Cyclohydrolase | H2O + 5,10-Methenyltetrahydrofolate <-> 10-Formyltetrahydrofolate + H+ | cytoplasm | 3.5.4.9 | HPELS_RS03580 and HPELS_RS03580 | -
formyltetrahydrofolate deformylase | 10-Formyltetrahydrofolate + H2O -> Formate + H+ + 5,6,7,8-Tetrahydrofolate | cytoplasm | 3.5.1.10 | WP_000889134.1 or HPELS_RS07100 | -
Methylenetetrahydrofolate Dehydrogenase (NADP) | 5,10-Methylenetetrahydrofolate + NADP+ <-> 5,10-Methenyltetrahydrofolate + NADPH | cytoplasm | 1.5.1.5 | HPELS_RS03580 and HPELS_RS03580 | -
GTP 7, 8-8, 9-Dihydrolase | GTP + H2O -> Formamidopyrimidine nucleoside triphosphate | cytoplasm | 3.5.4.16 | HPELS_RS01865 | -
Formamidopyrimidine Nucleoside Triphosphate 7, 8-8, 9-Dihydrolase | Formamidopyrimidine nucleoside triphosphate + H2O -> 2,5-Diaminopyrimidine nucleoside triphosphate + Formate + H+ | cytoplasm | 3.5.4.16 | HPELS_RS01865 | -
GTP 7, 8-8, 9-Dihydrolase | 2,5-Diaminopyrimidine nucleoside triphosphate -> 2,5-Diamino-6-(5-triphosphoryl-3,4-trihydroxy-2-oxopentyl)- amino-4-oxopyrimidine | cytoplasm | 3.5.4.16 | HPELS_RS01865 | -
2-Amino-4-Hydroxy-6- (Erythro-1, 2, 3-Trihydroxypropyl) Dihydropteridine Triphosphate 7, 8-8, 9-Dihydrolase | 7,8-dihydroneopterin 3-triphosphate(4-) + H2O -> 2,5-Diamino-6-(5-triphosphoryl-3,4-trihydroxy-2-oxopentyl)- amino-4-oxopyrimidine | cytoplasm | 3.5.4.16 | HPELS_RS01865 | -
5-Methyltetrahydrofolate:NAD+ Oxidoreductase / Ec:1.5.1.20 | 5-Methyltetrahydrofolate + NAD+ <-> 2 H+ + 5,10-Methylenetetrahydrofolate + NADH | cytoplasm | 1.5.1.20 | - | -

Genes: WP_001223476.1, HPELS_RS00960, 1055527.3.1061_22.peg, 1055527.3.1332_21.peg, 1055527.3.1064.peg, HPELS_RS06190, 1055527.3.1281_13.peg, 1055527.3.1614_11_19.peg, 1055527.3.1558_7.peg, 1055527.3.495_7.peg, WP_000636063.1, WP_000570885.1, HPELS_RS07780, WP_000816571.1, HPELS_RS02670, WP_000889134.1, HPELS_RS07100, 1055527.3.941.peg, HPELS_RS03580, HPELS_RS01865